Phospholipid Biosynthesis CL(10:0/16:1(9Z)/10:0/16:1(9Z)) (SMP0559286)

Organism: Bacteroides sp. 4_1_36
Category: Metabolite Pathway / Metabolic
Propagated by homology from SMP0001767

Description
Phospholipids are membrane components in E. coli. The major phospholipids of E. coli are phosphatidylethanolamine, phosphatidylglycerol, and cardiolipin. All phospholipids contain sn-glycerol-3-phosphate esterified with fatty acids at the sn-1 and sn-2 positions. The reaction starts from a glycerone phosphate (dihydroxyacetone phosphate) produced in glycolysis. The glycerone phosphate is transformed into an sn-glycerol 3-phosphate (glycerol 3 phosphate) by NADPH-driven glycerol-3-phosphate dehydrogenase. sn-Glycerol 3-phosphate is transformed to a 1-acyl-sn-glycerol 3-phosphate (lysophosphatidic acid). This can be achieved by an sn-glycerol-3-phosphate acyltransferase that interacts either with a long-chain acyl-CoA or with an acyl-[acp]. The 1-acyl-sn-glycerol 3-phosphate is transformed into a 1,2-diacyl-sn-glycerol 3-phosphate (phosphatidic acid) through a 1-acylglycerol-3-phosphate O-acyltransferase. This compound is then converted into a CPD-diacylglycerol through a CTP phosphatidate cytididyltransferase. CPD-diacylglycerol can be transformed either into an L-1-phosphatidylserine or an L-1-phosphatidylglycerol-phosphate through a phosphatidylserine synthase or a phosphatidylglycerophosphate synthase, respectively. The L-1-phosphatidylserine transforms into L-1-phosphatidylethanolamine through a phosphatidylserine decarboxylase. On the other hand, L-1-phosphatidylglycerol-phosphate gets transformed into an L-1-phosphatidyl-glycerol through a phosphatidylglycerophosphatase. These 2 products combine to produce a cardiolipin and an ethanolamine. The L-1 phosphatidyl-glycerol can also interact with cardiolipin synthase resulting in a glycerol and a cardiolipin.